Glyoxylate and dicarboxylate metabolism in Bacillus cereus MC118
Subsystem of AGORA2 Bacillus cereus MC118, a genome-scale metabolic model of Bacillus cereus MC118, version 2.01. It holds 14 reactions and 27 genes.

1. 2-Hydroxy-3-oxoadipate glyoxylate-lyase (carboxylating)
   2-Hydroxy-3-oxoadipate + Carbon dioxide <-> 2-Oxoglutarate + glyoxylate + proton  (cytosol)
   Genes: II1_RS11320 or WP_002160058.1

2. glu-L[c]:ferredoxin oxidoreductase (transaminating), EC 1.4.7.1
   Oxidized ferredoxin + 2 L-glutamate <-> 2-Oxoglutarate + Reduced ferredoxin + L-glutamine  (cytosol)
   Genes: 1053218.3.1892_5.peg

3. Glyoxylate Oxidase
   glyoxylate + Water + Nicotinamide adenine dinucleotide -> 2 proton + Nicotinamide adenine dinucleotide - reduced + oxalate(2-)  (cytosol)
   Genes: II1_RS22260 or II1_RS07635 or II1_RS21930 or WP_002159097.1 or WP_002158772.1 or WP_002157974.1

4. Glyoxylate:NADP+ oxidoreductase (CoA-oxalylating)
   Coenzyme A + glyoxylate + Nicotinamide adenine dinucleotide phosphate <-> Nicotinamide adenine dinucleotide phosphate - reduced + oxalyl-CoA  (cytosol)
   Genes: WP_002159341.1 or WP_002161005.1

5. Glyoxylate synthase, reversible, EC 2.3.3.9
   Coenzyme A + proton + L-malate <-> Acetyl-CoA + glyoxylate + Water  (cytosol)
   Genes: 1053218.3.3242_44.peg

6. Glycolate dehydrogenase (NAD), EC 1.1.1.26
   glyoxylate + proton + Nicotinamide adenine dinucleotide - reduced -> glycolate + Nicotinamide adenine dinucleotide  (cytosol)
   Genes: ((II1_RS11895 or II1_RS16195) and (II1_RS11895 or II1_RS16195)) or (II1_RS16195 or II1_RS11895)

7. Glycolaldehyde dehydrogenase, EC 1.2.1.21
   glycolaldehyde + Water + Nicotinamide adenine dinucleotide <-> glycolate + 2 proton + Nicotinamide adenine dinucleotide - reduced  (cytosol)

8. Glycolate oxidase, EC 1.1.3.15
   glycolate + O2 -> glyoxylate + Hydrogen peroxide  (cytosol)
   Genes: WP_002158764.1 or (unknown gene and II1_RS07690)

9. Glycolate Dehydrogenase (NADP), EC 1.1.1.79
   glyoxylate + proton + Nicotinamide adenine dinucleotide phosphate - reduced -> glycolate + Nicotinamide adenine dinucleotide phosphate  (cytosol)
   Genes: (II1_RS16195 or II1_RS11895) and (II1_RS16195 or II1_RS11895)

10. (R)-3-Hydroxybutanoyl-CoA:NADP+ oxidoreductase
   (R)-3-hydroxybutanoyl-CoA(4-) + Nicotinamide adenine dinucleotide phosphate <-> Acetoacetyl-CoA + proton + Nicotinamide adenine dinucleotide phosphate - reduced  (cytosol)
   Genes: (II1_RS07795 or WP_002086832.1) or (WP_002086832.1 or II1_RS07795)

11. Formate Dehydrogenase, EC 1.2.1.2
   Formate + Nicotinamide adenine dinucleotide -> Carbon dioxide + Nicotinamide adenine dinucleotide - reduced  (cytosol)
   Genes: (II1_RS25580 or II1_RS19985) or (II1_RS25595 or II1_RS19990)

12. Phosphoglycolate Phosphatase, EC 3.1.3.18
   2-phosphonatoglycolate(3-) + Water -> glycolate + hydrogenphosphate  (cytosol)
   Genes: II1_RS18315 or WP_002158031.1 or WP_002161345.1 or II1_RS24090

13. tartronate semialdehyde reductase irreversible
   2-Hydroxy-3-oxopropanoate + proton + Nicotinamide adenine dinucleotide - reduced -> D-glycerate + Nicotinamide adenine dinucleotide  (cytosol)
   Genes: II1_RS16910 or II1_RS16910

14. tartronate semialdehyde reductase, NADP, EC 1.1.1.60
   2-Hydroxy-3-oxopropanoate + proton + Nicotinamide adenine dinucleotide phosphate - reduced <-> D-glycerate + Nicotinamide adenine dinucleotide phosphate  (cytosol)
   Genes: II1_RS16910 or II1_RS16910

Genes: II1_RS11320, WP_002160058.1, II1_RS07795, WP_002086832.1, II1_RS25580, II1_RS19985, II1_RS25595, II1_RS19990, 1053218.3.1892_5.peg, II1_RS22260, II1_RS07635, II1_RS21930, WP_002159097.1, WP_002158772.1, WP_002157974.1, WP_002159341.1, WP_002161005.1, 1053218.3.3242_44.peg, II1_RS11895, II1_RS16195, WP_002158764.1, II1_RS07690, II1_RS18315, WP_002158031.1, WP_002161345.1, II1_RS24090, II1_RS16910